Toluene degradation in Desulfosporosinus acidiphilus (strain DSM 22704 / JCM 16185 / SJ4)
Subsystem of Path2Models BMID000000142684, a genome-scale metabolic model of Desulfosporosinus acidiphilus (strain DSM 22704 / JCM 16185 / SJ4). It holds 2 reactions and 1 gene.
The model assigns no subsystems; reactions are grouped by the KEGG pathway of their KEGG reaction, so a group may be only a fragment of its pathway. Arrows are two-way because the pipeline did not curate directions.

- H2O + 3-Chloro-2-methyldienelactone <=> H(+) + 3-chloro-2-methyl-maleylacetate in the intracellular. dienelactone hydrolase (EC 3.1.1.45), encoded by Desaci_2502.
- H2O + 2-chloro-5-methyl-dienelactone <=> H(+) + 2-chloro-5-methyl-maleylacetate in the intracellular. dienelactone hydrolase (EC 3.1.1.-, 3.1.1.45), encoded by Desaci_2502.